Cardiolipin Biosynthesis CL(a-13:0/i-14:0/a-25:0/18:2(9Z,11Z)) (SMP0045988, PW046894)

Organism: Homo sapiens
Category: Disease

Steps
1. NADH + Dihydroxyacetone phosphate + Hydrogen Ion => NAD + Glycerol 3-phosphate; catalyst: Glycerol-3-phosphate dehydrogenase [NAD(+)], cytoplasmic (GPD1)
2. Anteisotridecanoyl-CoA + Glycerol 3-phosphate => Coenzyme A + LPA(a-13:0/0:0); catalyst: Glycerol-3-phosphate acyltransferase 1, mitochondrial (GPAM)
3. LPA(a-13:0/0:0) + Isotetradecanoyl-CoA => Coenzyme A + PA(a-13:0/i-14:0); catalyst: 1-acyl-sn-glycerol-3-phosphate acyltransferase epsilon (AGPAT5)
4. Cytidine triphosphate + PA(a-13:0/i-14:0) => CDP-DG(a-13:0/i-14:0) + Pyrophosphate; catalyst: Phosphatidate cytidylyltransferase 2 (CDS2); EC 2.7.7.41
5. CDP-DG(a-13:0/i-14:0) + Glycerol 3-phosphate => Cytidine monophosphate + PGP(a-13:0/i-14:0); catalyst: CDP-diacylglycerol--glycerol-3-phosphate 3-phosphatidyltransferase, mitochondrial (PGS1); EC 2.7.8.5
6. Water + PGP(a-13:0/i-14:0) => PG(a-13:0/i-14:0) + Phosphate; catalyst: Phosphatidylglycerophosphatase and protein-tyrosine phosphatase 1 (PTPMT1)
7. CDP-DG(a-25:0/18:2(9Z,11Z)) + PG(a-13:0/i-14:0) => Cytidine monophosphate + CL(a-13:0/i-14:0/a-25:0/18:2(9Z,11Z)); catalyst: Cardiolipin synthase (CRLS1)

Linked pathways
Glycolysis via Dihydroxyacetone phosphate

Proteins
Phosphatidate cytidylyltransferase 2 (CDS2, O95674); Cardiolipin synthase (CRLS1, Q9UJA2); CDP-diacylglycerol--glycerol-3-phosphate 3-phosphatidyltransferase, mitochondrial (PGS1, Q32NB8); Glycerol-3-phosphate acyltransferase 1, mitochondrial (GPAM, Q9HCL2); Glycerol-3-phosphate dehydrogenase [NAD(+)], cytoplasmic (GPD1, P21695); Phosphatidylglycerophosphatase and protein-tyrosine phosphatase 1 (PTPMT1, Q8WUK0); 1-acyl-sn-glycerol-3-phosphate acyltransferase epsilon (AGPAT5, Q9NUQ2)

Metabolites
Anteisotridecanoyl-CoA; CDP-DG(a-13:0/i-14:0); CDP-DG(a-25:0/18:2(9Z,11Z)); CL(a-13:0/i-14:0/a-25:0/18:2(9Z,11Z)); Coenzyme A; Cytidine monophosphate; Cytidine triphosphate; Dihydroxyacetone phosphate; Glycerol 3-phosphate; Hydrogen Ion; Isotetradecanoyl-CoA; LPA(a-13:0/0:0); NAD; NADH; PA(a-13:0/i-14:0); PG(a-13:0/i-14:0); PGP(a-13:0/i-14:0); Phosphate; Pyrophosphate; Water

Description
Cardiolipin (CL) is an important component of the inner mitochondrial membrane where it constitutes about 20% of the total lipid composition. It is essential for the optimal function of numerous enzymes that are involved in mitochondrial energy metabolism. (Wikipedia) Cardiolipin biosynthesis occurs mainly in the mitochondria, but there also exists an alternative synthesis route for CDP-diacylglycerol that takes place in the endoplasmic reticulum. This second route may supplement this pathway. All membrane-localized enzymes are coloured dark green in the image. First, dihydroxyacetone phosphate (or glycerone phosphate) from glycolysis is used by the cytosolic enzyme glycerol-3-phosphate dehydrogenase [NAD(+)] to synthesize sn-glycerol 3-phosphate. Second, the mitochondrial outer membrane enzyme glycerol-3-phosphate acyltransferase esterifies an acyl-group to the sn-1 position of sn-glycerol 3-phosphate to form 1-acyl-sn-glycerol 3-phosphate (lysophosphatidic acid or LPA). Third, the enzyme 1-acyl-sn-glycerol-3-phosphate acyltransferase converts LPA into phosphatidic acid (PA or 1,2-diacyl-sn-glycerol 3-phosphate) by esterifying an acyl-group to the sn-2 position of the glycerol backbone. PA is then transferred to the inner mitochondrial membrane to continue cardiolipin synthesis. Fourth, magnesium-dependent phosphatidate cytidylyltransferase catalyzes the conversion of PA into CDP-diacylglycerol. Fifth, CDP-diacylglycerol--glycerol-3-phosphate 3-phosphatidyltransferase synthesizes phosphatidylglycerophosphate (PGP). Sixth, phosphatidylglycerophosphatase and protein-tyrosine phosphatase dephosphorylates PGP to form phosphatidylglycerol (PG). Last, cardiolipin synthase catalyzes the synthesis of cardiolipin by transferring a phosphatidyl group from a second CDP-diacylglycerol to PG. It requires a divalent metal cation cofactor. Newly synthesized cardiolipins undergo remodeling, a process carried out by the enzyme tafazzin. A mutated tafazzin gene disrupts this post-synthetic remodeling and causes Barth syndrome (BTHS), an X-linked human disease (PMID: 16973164). BTHS patients seem to lack acyl specificity and consequently, many potential cardiolipin species can exist (PMID: 16226238).

References
PMID 16678169, PMID 21173190, PMID 22409430, PMID 18238778, PMID 16460752, PMID 24549054, PMID 7772607, PMID 14702039, PMID 17974005